One subsystem of Model Exported from COBRA Toolbox (emilpaulitz/PCM), a genome-scale metabolic model of an organism or community that the file does not name: 5926 reactions and 125 genes (part 40 of 225).

1651. photosystem II, EC 1.10.3.9
   2 H2O, water [chloroplast] + 4 H+, proton [chloroplast] + 4 Photon [chloroplast] + 2 Plastoquinone-9 [chloroplast] + 0.00847227 prot_G00024 [chloroplast] + 0.00585607 prot_G00137 [chloroplast] + 0.00852701 prot_G00232 [chloroplast] + 0.0043989 prot_G00284 [chloroplast] + 0.00411388 prot_G00503 [chloroplast] + 0.00354605 prot_G00579 [chloroplast] + 0.00334461 prot_G00816 [chloroplast] + 0.00747528 prot_G01199 [chloroplast] + 0.0106338 prot_G01365 [chloroplast] + 0.0118793 prot_G01589 [chloroplast] + 0.0266649 prot_G01696 [chloroplast] + 0.0033811 prot_G01722 [chloroplast] + 0.0170967 prot_G01731 [chloroplast] + 0.0144323 prot_P56761 [chloroplast] + 0.00342562 prot_P56779 [chloroplast] + 0.00150243 prot_P56781 [chloroplast] + 0.0025454 prot_P56782 [chloroplast] + 0.00239724 prot_P56790 [chloroplast] + 0.00163125 prot_P60129 [chloroplast] + 0.00139477 prot_P61839 [chloroplast] + 0.00161446 prot_P62095 [chloroplast] + 0.00152104 prot_P62100 [chloroplast] + 0.00138054 prot_P62109 [chloroplast] + 0.00172321 prot_P62113 [chloroplast] -> O2, oxygen [chloroplast] + 4 H+, proton [thylakoidLumen] + 2 Plastoquinol-9 [chloroplast]
   Genes: ATTanz_1_CG10300 and ATTanz_1_CG10590 and ATTanz_1_CG11450 and ATTanz_1_CG11460 and ATTanz_1_1G15490 and ATTanz_1_1G42390 and ATTanz_1_1G59910 and ATTanz_1_1G70640 and ATTanz_1_2G14190 and ATTanz_1_2G29960 and ATTanz_1_3G30260 and ATTanz_1_4G14150 and ATTanz_1_5G66040 and AtCg00070 and AtCg00080 and AtCg00220 and AtCg00270 and AtCg00300 and AtCg00550 and AtCg00560 and AtCg00570 and AtCg00580 and AtCg00690 and AtCg00700
   KEGG R09503; MetaNetX MNXR112923

1652. photosystem II, EC 1.10.3.9
   2 H2O, water [chloroplast] + 4 H+, proton [chloroplast] + 4 Photon [chloroplast] + 2 Plastoquinone-9 [chloroplast] + 0.00847227 prot_G00024 [chloroplast] + 0.00585607 prot_G00137 [chloroplast] + 0.00852701 prot_G00232 [chloroplast] + 0.0043989 prot_G00284 [chloroplast] + 0.00411388 prot_G00503 [chloroplast] + 0.00354605 prot_G00579 [chloroplast] + 0.00334461 prot_G00816 [chloroplast] + 0.00747528 prot_G01199 [chloroplast] + 0.0106338 prot_G01365 [chloroplast] + 0.0033811 prot_G01684 [chloroplast] + 0.0266649 prot_G01696 [chloroplast] + 0.0118793 prot_G01706 [chloroplast] + 0.0170967 prot_G01731 [chloroplast] + 0.0144323 prot_P56761 [chloroplast] + 0.00342562 prot_P56779 [chloroplast] + 0.00150243 prot_P56781 [chloroplast] + 0.0025454 prot_P56782 [chloroplast] + 0.00239724 prot_P56790 [chloroplast] + 0.00163125 prot_P60129 [chloroplast] + 0.00139477 prot_P61839 [chloroplast] + 0.00161446 prot_P62095 [chloroplast] + 0.00152104 prot_P62100 [chloroplast] + 0.00138054 prot_P62109 [chloroplast] + 0.00172321 prot_P62113 [chloroplast] -> O2, oxygen [chloroplast] + 4 H+, proton [thylakoidLumen] + 2 Plastoquinol-9 [chloroplast]
   Genes: ATTanz_1_CG10190 and ATTanz_1_CG10590 and ATTanz_1_CG11450 and ATTanz_1_CG11570 and ATTanz_1_1G15490 and ATTanz_1_1G42390 and ATTanz_1_1G59910 and ATTanz_1_1G70640 and ATTanz_1_2G14190 and ATTanz_1_2G29960 and ATTanz_1_3G30260 and ATTanz_1_4G14150 and ATTanz_1_5G66040 and AtCg00070 and AtCg00080 and AtCg00220 and AtCg00270 and AtCg00300 and AtCg00550 and AtCg00560 and AtCg00570 and AtCg00580 and AtCg00690 and AtCg00700
   KEGG R09503; MetaNetX MNXR112923

1653. photosystem II, EC 1.10.3.9
   2 H2O, water [chloroplast] + 4 H+, proton [chloroplast] + 4 Photon [chloroplast] + 2 Plastoquinone-9 [chloroplast] + 0.00847227 prot_G00024 [chloroplast] + 0.00585607 prot_G00137 [chloroplast] + 0.00852701 prot_G00232 [chloroplast] + 0.0043989 prot_G00284 [chloroplast] + 0.00411388 prot_G00503 [chloroplast] + 0.00354605 prot_G00579 [chloroplast] + 0.00334461 prot_G00816 [chloroplast] + 0.00747528 prot_G01199 [chloroplast] + 0.0106338 prot_G01365 [chloroplast] + 0.0106965 prot_G01588 [chloroplast] + 0.0266649 prot_G01619 [chloroplast] + 0.0033811 prot_G01684 [chloroplast] + 0.0167511 prot_G01767 [chloroplast] + 0.0144323 prot_P56761 [chloroplast] + 0.00342562 prot_P56779 [chloroplast] + 0.00150243 prot_P56781 [chloroplast] + 0.0025454 prot_P56782 [chloroplast] + 0.00239724 prot_P56790 [chloroplast] + 0.00163125 prot_P60129 [chloroplast] + 0.00139477 prot_P61839 [chloroplast] + 0.00161446 prot_P62095 [chloroplast] + 0.00152104 prot_P62100 [chloroplast] + 0.00138054 prot_P62109 [chloroplast] + 0.00172321 prot_P62113 [chloroplast] -> O2, oxygen [chloroplast] + 4 H+, proton [thylakoidLumen] + 2 Plastoquinol-9 [chloroplast]
   Genes: ATTanz_1_CG10360 and ATTanz_1_CG10500 and ATTanz_1_CG11350 and ATTanz_1_CG11570 and ATTanz_1_1G15490 and ATTanz_1_1G42390 and ATTanz_1_1G59910 and ATTanz_1_1G70640 and ATTanz_1_2G14190 and ATTanz_1_2G29960 and ATTanz_1_3G30260 and ATTanz_1_4G14150 and ATTanz_1_5G66040 and AtCg00070 and AtCg00080 and AtCg00220 and AtCg00270 and AtCg00300 and AtCg00550 and AtCg00560 and AtCg00570 and AtCg00580 and AtCg00690 and AtCg00700
   KEGG R09503; MetaNetX MNXR112923

1654. photosystem II, EC 1.10.3.9
   2 H2O, water [chloroplast] + 4 H+, proton [chloroplast] + 4 Photon [chloroplast] + 2 Plastoquinone-9 [chloroplast] + 0.00847227 prot_G00024 [chloroplast] + 0.00585607 prot_G00137 [chloroplast] + 0.00852701 prot_G00232 [chloroplast] + 0.0043989 prot_G00284 [chloroplast] + 0.00411388 prot_G00503 [chloroplast] + 0.00354605 prot_G00579 [chloroplast] + 0.00334461 prot_G00816 [chloroplast] + 0.00747528 prot_G01199 [chloroplast] + 0.0106338 prot_G01365 [chloroplast] + 0.0106965 prot_G01588 [chloroplast] + 0.0170967 prot_G01673 [chloroplast] + 0.0033811 prot_G01684 [chloroplast] + 0.0266649 prot_G01696 [chloroplast] + 0.0144323 prot_P56761 [chloroplast] + 0.00342562 prot_P56779 [chloroplast] + 0.00150243 prot_P56781 [chloroplast] + 0.0025454 prot_P56782 [chloroplast] + 0.00239724 prot_P56790 [chloroplast] + 0.00163125 prot_P60129 [chloroplast] + 0.00139477 prot_P61839 [chloroplast] + 0.00161446 prot_P62095 [chloroplast] + 0.00152104 prot_P62100 [chloroplast] + 0.00138054 prot_P62109 [chloroplast] + 0.00172321 prot_P62113 [chloroplast] -> O2, oxygen [chloroplast] + 4 H+, proton [thylakoidLumen] + 2 Plastoquinol-9 [chloroplast]
   Genes: ATTanz_1_CG10360 and ATTanz_1_CG10590 and ATTanz_1_CG11250 and ATTanz_1_CG11570 and ATTanz_1_1G15490 and ATTanz_1_1G42390 and ATTanz_1_1G59910 and ATTanz_1_1G70640 and ATTanz_1_2G14190 and ATTanz_1_2G29960 and ATTanz_1_3G30260 and ATTanz_1_4G14150 and ATTanz_1_5G66040 and AtCg00070 and AtCg00080 and AtCg00220 and AtCg00270 and AtCg00300 and AtCg00550 and AtCg00560 and AtCg00570 and AtCg00580 and AtCg00690 and AtCg00700
   KEGG R09503; MetaNetX MNXR112923

1655. photosystem II, EC 1.10.3.9
   2 H2O, water [chloroplast] + 4 H+, proton [chloroplast] + 4 Photon [chloroplast] + 2 Plastoquinone-9 [chloroplast] + 0.00847227 prot_G00024 [chloroplast] + 0.00585607 prot_G00137 [chloroplast] + 0.00852701 prot_G00232 [chloroplast] + 0.0043989 prot_G00284 [chloroplast] + 0.00411388 prot_G00503 [chloroplast] + 0.00354605 prot_G00579 [chloroplast] + 0.00334461 prot_G00816 [chloroplast] + 0.00747528 prot_G01199 [chloroplast] + 0.0106338 prot_G01365 [chloroplast] + 0.0106965 prot_G01588 [chloroplast] + 0.0266649 prot_G01619 [chloroplast] + 0.0033811 prot_G01722 [chloroplast] + 0.0170967 prot_G01731 [chloroplast] + 0.0144323 prot_P56761 [chloroplast] + 0.00342562 prot_P56779 [chloroplast] + 0.00150243 prot_P56781 [chloroplast] + 0.0025454 prot_P56782 [chloroplast] + 0.00239724 prot_P56790 [chloroplast] + 0.00163125 prot_P60129 [chloroplast] + 0.00139477 prot_P61839 [chloroplast] + 0.00161446 prot_P62095 [chloroplast] + 0.00152104 prot_P62100 [chloroplast] + 0.00138054 prot_P62109 [chloroplast] + 0.00172321 prot_P62113 [chloroplast] -> O2, oxygen [chloroplast] + 4 H+, proton [thylakoidLumen] + 2 Plastoquinol-9 [chloroplast]
   Genes: ATTanz_1_CG10360 and ATTanz_1_CG10500 and ATTanz_1_CG11450 and ATTanz_1_CG11460 and ATTanz_1_1G15490 and ATTanz_1_1G42390 and ATTanz_1_1G59910 and ATTanz_1_1G70640 and ATTanz_1_2G14190 and ATTanz_1_2G29960 and ATTanz_1_3G30260 and ATTanz_1_4G14150 and ATTanz_1_5G66040 and AtCg00070 and AtCg00080 and AtCg00220 and AtCg00270 and AtCg00300 and AtCg00550 and AtCg00560 and AtCg00570 and AtCg00580 and AtCg00690 and AtCg00700
   KEGG R09503; MetaNetX MNXR112923

1656. photosystem II, EC 1.10.3.9
   2 H2O, water [chloroplast] + 4 H+, proton [chloroplast] + 4 Photon [chloroplast] + 2 Plastoquinone-9 [chloroplast] + 0.00847227 prot_G00024 [chloroplast] + 0.00585607 prot_G00137 [chloroplast] + 0.00852701 prot_G00232 [chloroplast] + 0.0043989 prot_G00284 [chloroplast] + 0.00411388 prot_G00503 [chloroplast] + 0.00354605 prot_G00579 [chloroplast] + 0.00334461 prot_G00816 [chloroplast] + 0.00747528 prot_G01199 [chloroplast] + 0.0106338 prot_G01365 [chloroplast] + 0.0106965 prot_G01588 [chloroplast] + 0.0266649 prot_G01696 [chloroplast] + 0.0170967 prot_G01731 [chloroplast] + 0.0033811 prot_G01765 [chloroplast] + 0.0144323 prot_P56761 [chloroplast] + 0.00342562 prot_P56779 [chloroplast] + 0.00150243 prot_P56781 [chloroplast] + 0.0025454 prot_P56782 [chloroplast] + 0.00239724 prot_P56790 [chloroplast] + 0.00163125 prot_P60129 [chloroplast] + 0.00139477 prot_P61839 [chloroplast] + 0.00161446 prot_P62095 [chloroplast] + 0.00152104 prot_P62100 [chloroplast] + 0.00138054 prot_P62109 [chloroplast] + 0.00172321 prot_P62113 [chloroplast] -> O2, oxygen [chloroplast] + 4 H+, proton [thylakoidLumen] + 2 Plastoquinol-9 [chloroplast]
   Genes: ATTanz_1_CG10360 and ATTanz_1_CG10590 and ATTanz_1_CG11360 and ATTanz_1_CG11450 and ATTanz_1_1G15490 and ATTanz_1_1G42390 and ATTanz_1_1G59910 and ATTanz_1_1G70640 and ATTanz_1_2G14190 and ATTanz_1_2G29960 and ATTanz_1_3G30260 and ATTanz_1_4G14150 and ATTanz_1_5G66040 and AtCg00070 and AtCg00080 and AtCg00220 and AtCg00270 and AtCg00300 and AtCg00550 and AtCg00560 and AtCg00570 and AtCg00580 and AtCg00690 and AtCg00700
   KEGG R09503; MetaNetX MNXR112923

1657. photosystem II, EC 1.10.3.9
   2 H2O, water [chloroplast] + 4 H+, proton [chloroplast] + 4 Photon [chloroplast] + 2 Plastoquinone-9 [chloroplast] + 0.00847227 prot_G00024 [chloroplast] + 0.00585607 prot_G00137 [chloroplast] + 0.00852701 prot_G00232 [chloroplast] + 0.0043989 prot_G00284 [chloroplast] + 0.00411388 prot_G00503 [chloroplast] + 0.00354605 prot_G00579 [chloroplast] + 0.00334461 prot_G00816 [chloroplast] + 0.00721216 prot_G01079 [chloroplast] + 0.0106338 prot_G01365 [chloroplast] + 0.0170967 prot_G01601 [chloroplast] + 0.0033811 prot_G01664 [chloroplast] + 0.0118793 prot_G01761 [chloroplast] + 0.014829 prot_G01779 [chloroplast] + 0.0144323 prot_P56761 [chloroplast] + 0.00342562 prot_P56779 [chloroplast] + 0.00150243 prot_P56781 [chloroplast] + 0.0025454 prot_P56782 [chloroplast] + 0.00239724 prot_P56790 [chloroplast] + 0.00163125 prot_P60129 [chloroplast] + 0.00139477 prot_P61839 [chloroplast] + 0.00161446 prot_P62095 [chloroplast] + 0.00152104 prot_P62100 [chloroplast] + 0.00138054 prot_P62109 [chloroplast] + 0.00172321 prot_P62113 [chloroplast] -> O2, oxygen [chloroplast] + 4 H+, proton [thylakoidLumen] + 2 Plastoquinol-9 [chloroplast]
   Genes: ATTanz_1_CG10430 and ATTanz_1_CG11030 and ATTanz_1_CG11260 and ATTanz_1_CG12230 and ATTanz_1_1G15490 and ATTanz_1_1G42390 and ATTanz_1_1G59910 and ATTanz_1_1G70640 and ATTanz_1_2G14190 and ATTanz_1_2G29960 and ATTanz_1_3G30260 and ATTanz_1_4G28350 and ATTanz_1_5G66040 and AtCg00070 and AtCg00080 and AtCg00220 and AtCg00270 and AtCg00300 and AtCg00550 and AtCg00560 and AtCg00570 and AtCg00580 and AtCg00690 and AtCg00700
   KEGG R09503; MetaNetX MNXR112923

1658. photosystem II, EC 1.10.3.9
   2 H2O, water [chloroplast] + 4 H+, proton [chloroplast] + 4 Photon [chloroplast] + 2 Plastoquinone-9 [chloroplast] + 0.00847227 prot_G00024 [chloroplast] + 0.00585607 prot_G00137 [chloroplast] + 0.00852701 prot_G00232 [chloroplast] + 0.0043989 prot_G00284 [chloroplast] + 0.00411388 prot_G00503 [chloroplast] + 0.00354605 prot_G00579 [chloroplast] + 0.00334461 prot_G00816 [chloroplast] + 0.00747528 prot_G01199 [chloroplast] + 0.0106338 prot_G01365 [chloroplast] + 0.0106965 prot_G01588 [chloroplast] + 0.0266649 prot_G01696 [chloroplast] + 0.0033811 prot_G01722 [chloroplast] + 0.0167511 prot_G01767 [chloroplast] + 0.0144323 prot_P56761 [chloroplast] + 0.00342562 prot_P56779 [chloroplast] + 0.00150243 prot_P56781 [chloroplast] + 0.0025454 prot_P56782 [chloroplast] + 0.00239724 prot_P56790 [chloroplast] + 0.00163125 prot_P60129 [chloroplast] + 0.00139477 prot_P61839 [chloroplast] + 0.00161446 prot_P62095 [chloroplast] + 0.00152104 prot_P62100 [chloroplast] + 0.00138054 prot_P62109 [chloroplast] + 0.00172321 prot_P62113 [chloroplast] -> O2, oxygen [chloroplast] + 4 H+, proton [thylakoidLumen] + 2 Plastoquinol-9 [chloroplast]
   Genes: ATTanz_1_CG10360 and ATTanz_1_CG10590 and ATTanz_1_CG11350 and ATTanz_1_CG11460 and ATTanz_1_1G15490 and ATTanz_1_1G42390 and ATTanz_1_1G59910 and ATTanz_1_1G70640 and ATTanz_1_2G14190 and ATTanz_1_2G29960 and ATTanz_1_3G30260 and ATTanz_1_4G14150 and ATTanz_1_5G66040 and AtCg00070 and AtCg00080 and AtCg00220 and AtCg00270 and AtCg00300 and AtCg00550 and AtCg00560 and AtCg00570 and AtCg00580 and AtCg00690 and AtCg00700
   KEGG R09503; MetaNetX MNXR112923

1659. photosystem II, EC 1.10.3.9
   2 H2O, water [chloroplast] + 4 H+, proton [chloroplast] + 4 Photon [chloroplast] + 2 Plastoquinone-9 [chloroplast] + 0.00847227 prot_G00024 [chloroplast] + 0.00585607 prot_G00137 [chloroplast] + 0.00852701 prot_G00232 [chloroplast] + 0.0043989 prot_G00284 [chloroplast] + 0.00411388 prot_G00503 [chloroplast] + 0.00354605 prot_G00579 [chloroplast] + 0.00334461 prot_G00816 [chloroplast] + 0.00747528 prot_G01199 [chloroplast] + 0.0106338 prot_G01365 [chloroplast] + 0.0118793 prot_G01589 [chloroplast] + 0.0033811 prot_G01684 [chloroplast] + 0.0266649 prot_G01698 [chloroplast] + 0.0167511 prot_G01767 [chloroplast] + 0.0144323 prot_P56761 [chloroplast] + 0.00342562 prot_P56779 [chloroplast] + 0.00150243 prot_P56781 [chloroplast] + 0.0025454 prot_P56782 [chloroplast] + 0.00239724 prot_P56790 [chloroplast] + 0.00163125 prot_P60129 [chloroplast] + 0.00139477 prot_P61839 [chloroplast] + 0.00161446 prot_P62095 [chloroplast] + 0.00152104 prot_P62100 [chloroplast] + 0.00138054 prot_P62109 [chloroplast] + 0.00172321 prot_P62113 [chloroplast] -> O2, oxygen [chloroplast] + 4 H+, proton [thylakoidLumen] + 2 Plastoquinol-9 [chloroplast]
   Genes: ATTanz_1_CG10300 and ATTanz_1_CG10540 and ATTanz_1_CG11350 and ATTanz_1_CG11570 and ATTanz_1_1G15490 and ATTanz_1_1G42390 and ATTanz_1_1G59910 and ATTanz_1_1G70640 and ATTanz_1_2G14190 and ATTanz_1_2G29960 and ATTanz_1_3G30260 and ATTanz_1_4G14150 and ATTanz_1_5G66040 and AtCg00070 and AtCg00080 and AtCg00220 and AtCg00270 and AtCg00300 and AtCg00550 and AtCg00560 and AtCg00570 and AtCg00580 and AtCg00690 and AtCg00700
   KEGG R09503; MetaNetX MNXR112923

1660. photosystem II, EC 1.10.3.9
   2 H2O, water [chloroplast] + 4 H+, proton [chloroplast] + 4 Photon [chloroplast] + 2 Plastoquinone-9 [chloroplast] + 0.00847227 prot_G00024 [chloroplast] + 0.00585607 prot_G00137 [chloroplast] + 0.00852701 prot_G00232 [chloroplast] + 0.0043989 prot_G00284 [chloroplast] + 0.00411388 prot_G00503 [chloroplast] + 0.00354605 prot_G00579 [chloroplast] + 0.00334461 prot_G00816 [chloroplast] + 0.00747528 prot_G01199 [chloroplast] + 0.0106338 prot_G01365 [chloroplast] + 0.0118793 prot_G01589 [chloroplast] + 0.0266649 prot_G01698 [chloroplast] + 0.0033811 prot_G01722 [chloroplast] + 0.0170967 prot_G01731 [chloroplast] + 0.0144323 prot_P56761 [chloroplast] + 0.00342562 prot_P56779 [chloroplast] + 0.00150243 prot_P56781 [chloroplast] + 0.0025454 prot_P56782 [chloroplast] + 0.00239724 prot_P56790 [chloroplast] + 0.00163125 prot_P60129 [chloroplast] + 0.00139477 prot_P61839 [chloroplast] + 0.00161446 prot_P62095 [chloroplast] + 0.00152104 prot_P62100 [chloroplast] + 0.00138054 prot_P62109 [chloroplast] + 0.00172321 prot_P62113 [chloroplast] -> O2, oxygen [chloroplast] + 4 H+, proton [thylakoidLumen] + 2 Plastoquinol-9 [chloroplast]
   Genes: ATTanz_1_CG10300 and ATTanz_1_CG10540 and ATTanz_1_CG11450 and ATTanz_1_CG11460 and ATTanz_1_1G15490 and ATTanz_1_1G42390 and ATTanz_1_1G59910 and ATTanz_1_1G70640 and ATTanz_1_2G14190 and ATTanz_1_2G29960 and ATTanz_1_3G30260 and ATTanz_1_4G14150 and ATTanz_1_5G66040 and AtCg00070 and AtCg00080 and AtCg00220 and AtCg00270 and AtCg00300 and AtCg00550 and AtCg00560 and AtCg00570 and AtCg00580 and AtCg00690 and AtCg00700
   KEGG R09503; MetaNetX MNXR112923

1661. photosystem II, EC 1.10.3.9
   2 H2O, water [chloroplast] + 4 H+, proton [chloroplast] + 4 Photon [chloroplast] + 2 Plastoquinone-9 [chloroplast] + 0.00847227 prot_G00024 [chloroplast] + 0.00585607 prot_G00137 [chloroplast] + 0.00852701 prot_G00232 [chloroplast] + 0.0043989 prot_G00284 [chloroplast] + 0.00411388 prot_G00503 [chloroplast] + 0.00354605 prot_G00579 [chloroplast] + 0.00334461 prot_G00816 [chloroplast] + 0.00747528 prot_G01199 [chloroplast] + 0.0106338 prot_G01365 [chloroplast] + 0.0118793 prot_G01589 [chloroplast] + 0.0033811 prot_G01684 [chloroplast] + 0.0170967 prot_G01731 [chloroplast] + 0.014829 prot_G01779 [chloroplast] + 0.0144323 prot_P56761 [chloroplast] + 0.00342562 prot_P56779 [chloroplast] + 0.00150243 prot_P56781 [chloroplast] + 0.0025454 prot_P56782 [chloroplast] + 0.00239724 prot_P56790 [chloroplast] + 0.00163125 prot_P60129 [chloroplast] + 0.00139477 prot_P61839 [chloroplast] + 0.00161446 prot_P62095 [chloroplast] + 0.00152104 prot_P62100 [chloroplast] + 0.00138054 prot_P62109 [chloroplast] + 0.00172321 prot_P62113 [chloroplast] -> O2, oxygen [chloroplast] + 4 H+, proton [thylakoidLumen] + 2 Plastoquinol-9 [chloroplast]
   Genes: ATTanz_1_CG10300 and ATTanz_1_CG10430 and ATTanz_1_CG11450 and ATTanz_1_CG11570 and ATTanz_1_1G15490 and ATTanz_1_1G42390 and ATTanz_1_1G59910 and ATTanz_1_1G70640 and ATTanz_1_2G14190 and ATTanz_1_2G29960 and ATTanz_1_3G30260 and ATTanz_1_4G14150 and ATTanz_1_5G66040 and AtCg00070 and AtCg00080 and AtCg00220 and AtCg00270 and AtCg00300 and AtCg00550 and AtCg00560 and AtCg00570 and AtCg00580 and AtCg00690 and AtCg00700
   KEGG R09503; MetaNetX MNXR112923

1662. photosystem II, EC 1.10.3.9
   2 H2O, water [chloroplast] + 4 H+, proton [chloroplast] + 4 Photon [chloroplast] + 2 Plastoquinone-9 [chloroplast] + 0.00847227 prot_G00024 [chloroplast] + 0.00585607 prot_G00137 [chloroplast] + 0.00852701 prot_G00232 [chloroplast] + 0.0043989 prot_G00284 [chloroplast] + 0.00411388 prot_G00503 [chloroplast] + 0.00354605 prot_G00579 [chloroplast] + 0.00334461 prot_G00816 [chloroplast] + 0.00747528 prot_G01199 [chloroplast] + 0.0106338 prot_G01365 [chloroplast] + 0.0033811 prot_G01684 [chloroplast] + 0.0266649 prot_G01698 [chloroplast] + 0.0118793 prot_G01706 [chloroplast] + 0.0170967 prot_G01731 [chloroplast] + 0.0144323 prot_P56761 [chloroplast] + 0.00342562 prot_P56779 [chloroplast] + 0.00150243 prot_P56781 [chloroplast] + 0.0025454 prot_P56782 [chloroplast] + 0.00239724 prot_P56790 [chloroplast] + 0.00163125 prot_P60129 [chloroplast] + 0.00139477 prot_P61839 [chloroplast] + 0.00161446 prot_P62095 [chloroplast] + 0.00152104 prot_P62100 [chloroplast] + 0.00138054 prot_P62109 [chloroplast] + 0.00172321 prot_P62113 [chloroplast] -> O2, oxygen [chloroplast] + 4 H+, proton [thylakoidLumen] + 2 Plastoquinol-9 [chloroplast]
   Genes: ATTanz_1_CG10190 and ATTanz_1_CG10540 and ATTanz_1_CG11450 and ATTanz_1_CG11570 and ATTanz_1_1G15490 and ATTanz_1_1G42390 and ATTanz_1_1G59910 and ATTanz_1_1G70640 and ATTanz_1_2G14190 and ATTanz_1_2G29960 and ATTanz_1_3G30260 and ATTanz_1_4G14150 and ATTanz_1_5G66040 and AtCg00070 and AtCg00080 and AtCg00220 and AtCg00270 and AtCg00300 and AtCg00550 and AtCg00560 and AtCg00570 and AtCg00580 and AtCg00690 and AtCg00700
   KEGG R09503; MetaNetX MNXR112923

1663. photosystem II, EC 1.10.3.9
   2 H2O, water [chloroplast] + 4 H+, proton [chloroplast] + 4 Photon [chloroplast] + 2 Plastoquinone-9 [chloroplast] + 0.00847227 prot_G00024 [chloroplast] + 0.00585607 prot_G00137 [chloroplast] + 0.00852701 prot_G00232 [chloroplast] + 0.0043989 prot_G00284 [chloroplast] + 0.00411388 prot_G00503 [chloroplast] + 0.00354605 prot_G00579 [chloroplast] + 0.00334461 prot_G00816 [chloroplast] + 0.00747528 prot_G01199 [chloroplast] + 0.0106338 prot_G01365 [chloroplast] + 0.0106965 prot_G01588 [chloroplast] + 0.0170967 prot_G01673 [chloroplast] + 0.0033811 prot_G01684 [chloroplast] + 0.0266649 prot_G01698 [chloroplast] + 0.0144323 prot_P56761 [chloroplast] + 0.00342562 prot_P56779 [chloroplast] + 0.00150243 prot_P56781 [chloroplast] + 0.0025454 prot_P56782 [chloroplast] + 0.00239724 prot_P56790 [chloroplast] + 0.00163125 prot_P60129 [chloroplast] + 0.00139477 prot_P61839 [chloroplast] + 0.00161446 prot_P62095 [chloroplast] + 0.00152104 prot_P62100 [chloroplast] + 0.00138054 prot_P62109 [chloroplast] + 0.00172321 prot_P62113 [chloroplast] -> O2, oxygen [chloroplast] + 4 H+, proton [thylakoidLumen] + 2 Plastoquinol-9 [chloroplast]
   Genes: ATTanz_1_CG10360 and ATTanz_1_CG10540 and ATTanz_1_CG11250 and ATTanz_1_CG11570 and ATTanz_1_1G15490 and ATTanz_1_1G42390 and ATTanz_1_1G59910 and ATTanz_1_1G70640 and ATTanz_1_2G14190 and ATTanz_1_2G29960 and ATTanz_1_3G30260 and ATTanz_1_4G14150 and ATTanz_1_5G66040 and AtCg00070 and AtCg00080 and AtCg00220 and AtCg00270 and AtCg00300 and AtCg00550 and AtCg00560 and AtCg00570 and AtCg00580 and AtCg00690 and AtCg00700
   KEGG R09503; MetaNetX MNXR112923

1664. photosystem II, EC 1.10.3.9
   2 H2O, water [chloroplast] + 4 H+, proton [chloroplast] + 4 Photon [chloroplast] + 2 Plastoquinone-9 [chloroplast] + 0.00847227 prot_G00024 [chloroplast] + 0.00585607 prot_G00137 [chloroplast] + 0.00852701 prot_G00232 [chloroplast] + 0.0043989 prot_G00284 [chloroplast] + 0.00411388 prot_G00503 [chloroplast] + 0.00354605 prot_G00579 [chloroplast] + 0.00334461 prot_G00816 [chloroplast] + 0.00747528 prot_G01199 [chloroplast] + 0.0106338 prot_G01365 [chloroplast] + 0.0118793 prot_G01589 [chloroplast] + 0.0266649 prot_G01619 [chloroplast] + 0.0033811 prot_G01684 [chloroplast] + 0.0167511 prot_G01767 [chloroplast] + 0.0144323 prot_P56761 [chloroplast] + 0.00342562 prot_P56779 [chloroplast] + 0.00150243 prot_P56781 [chloroplast] + 0.0025454 prot_P56782 [chloroplast] + 0.00239724 prot_P56790 [chloroplast] + 0.00163125 prot_P60129 [chloroplast] + 0.00139477 prot_P61839 [chloroplast] + 0.00161446 prot_P62095 [chloroplast] + 0.00152104 prot_P62100 [chloroplast] + 0.00138054 prot_P62109 [chloroplast] + 0.00172321 prot_P62113 [chloroplast] -> O2, oxygen [chloroplast] + 4 H+, proton [thylakoidLumen] + 2 Plastoquinol-9 [chloroplast]
   Genes: ATTanz_1_CG10300 and ATTanz_1_CG10500 and ATTanz_1_CG11350 and ATTanz_1_CG11570 and ATTanz_1_1G15490 and ATTanz_1_1G42390 and ATTanz_1_1G59910 and ATTanz_1_1G70640 and ATTanz_1_2G14190 and ATTanz_1_2G29960 and ATTanz_1_3G30260 and ATTanz_1_4G14150 and ATTanz_1_5G66040 and AtCg00070 and AtCg00080 and AtCg00220 and AtCg00270 and AtCg00300 and AtCg00550 and AtCg00560 and AtCg00570 and AtCg00580 and AtCg00690 and AtCg00700
   KEGG R09503; MetaNetX MNXR112923

1665. photosystem II, EC 1.10.3.9
   2 H2O, water [chloroplast] + 4 H+, proton [chloroplast] + 4 Photon [chloroplast] + 2 Plastoquinone-9 [chloroplast] + 0.00847227 prot_G00024 [chloroplast] + 0.00585607 prot_G00137 [chloroplast] + 0.00852701 prot_G00232 [chloroplast] + 0.0043989 prot_G00284 [chloroplast] + 0.00411388 prot_G00503 [chloroplast] + 0.00354605 prot_G00579 [chloroplast] + 0.00334461 prot_G00816 [chloroplast] + 0.00747528 prot_G01199 [chloroplast] + 0.0106338 prot_G01365 [chloroplast] + 0.0118793 prot_G01575 [chloroplast] + 0.0033811 prot_G01684 [chloroplast] + 0.0266649 prot_G01696 [chloroplast] + 0.0170967 prot_G01731 [chloroplast] + 0.0144323 prot_P56761 [chloroplast] + 0.00342562 prot_P56779 [chloroplast] + 0.00150243 prot_P56781 [chloroplast] + 0.0025454 prot_P56782 [chloroplast] + 0.00239724 prot_P56790 [chloroplast] + 0.00163125 prot_P60129 [chloroplast] + 0.00139477 prot_P61839 [chloroplast] + 0.00161446 prot_P62095 [chloroplast] + 0.00152104 prot_P62100 [chloroplast] + 0.00138054 prot_P62109 [chloroplast] + 0.00172321 prot_P62113 [chloroplast] -> O2, oxygen [chloroplast] + 4 H+, proton [thylakoidLumen] + 2 Plastoquinol-9 [chloroplast]
   Genes: ATTanz_1_CG10110 and ATTanz_1_CG10590 and ATTanz_1_CG11450 and ATTanz_1_CG11570 and ATTanz_1_1G15490 and ATTanz_1_1G42390 and ATTanz_1_1G59910 and ATTanz_1_1G70640 and ATTanz_1_2G14190 and ATTanz_1_2G29960 and ATTanz_1_3G30260 and ATTanz_1_4G14150 and ATTanz_1_5G66040 and AtCg00070 and AtCg00080 and AtCg00220 and AtCg00270 and AtCg00300 and AtCg00550 and AtCg00560 and AtCg00570 and AtCg00580 and AtCg00690 and AtCg00700
   KEGG R09503; MetaNetX MNXR112923

1666. photosystem II, EC 1.10.3.9
   2 H2O, water [chloroplast] + 4 H+, proton [chloroplast] + 4 Photon [chloroplast] + 2 Plastoquinone-9 [chloroplast] + 0.00847227 prot_G00024 [chloroplast] + 0.00585607 prot_G00137 [chloroplast] + 0.00852701 prot_G00232 [chloroplast] + 0.0043989 prot_G00284 [chloroplast] + 0.00411388 prot_G00503 [chloroplast] + 0.00354605 prot_G00579 [chloroplast] + 0.00334461 prot_G00816 [chloroplast] + 0.00747528 prot_G01199 [chloroplast] + 0.0106338 prot_G01365 [chloroplast] + 0.0106965 prot_G01588 [chloroplast] + 0.0266649 prot_G01698 [chloroplast] + 0.0170967 prot_G01731 [chloroplast] + 0.0033811 prot_G01765 [chloroplast] + 0.0144323 prot_P56761 [chloroplast] + 0.00342562 prot_P56779 [chloroplast] + 0.00150243 prot_P56781 [chloroplast] + 0.0025454 prot_P56782 [chloroplast] + 0.00239724 prot_P56790 [chloroplast] + 0.00163125 prot_P60129 [chloroplast] + 0.00139477 prot_P61839 [chloroplast] + 0.00161446 prot_P62095 [chloroplast] + 0.00152104 prot_P62100 [chloroplast] + 0.00138054 prot_P62109 [chloroplast] + 0.00172321 prot_P62113 [chloroplast] -> O2, oxygen [chloroplast] + 4 H+, proton [thylakoidLumen] + 2 Plastoquinol-9 [chloroplast]
   Genes: ATTanz_1_CG10360 and ATTanz_1_CG10540 and ATTanz_1_CG11360 and ATTanz_1_CG11450 and ATTanz_1_1G15490 and ATTanz_1_1G42390 and ATTanz_1_1G59910 and ATTanz_1_1G70640 and ATTanz_1_2G14190 and ATTanz_1_2G29960 and ATTanz_1_3G30260 and ATTanz_1_4G14150 and ATTanz_1_5G66040 and AtCg00070 and AtCg00080 and AtCg00220 and AtCg00270 and AtCg00300 and AtCg00550 and AtCg00560 and AtCg00570 and AtCg00580 and AtCg00690 and AtCg00700
   KEGG R09503; MetaNetX MNXR112923

1667. photosystem II, EC 1.10.3.9
   2 H2O, water [chloroplast] + 4 H+, proton [chloroplast] + 4 Photon [chloroplast] + 2 Plastoquinone-9 [chloroplast] + 0.00847227 prot_G00024 [chloroplast] + 0.00585607 prot_G00137 [chloroplast] + 0.00852701 prot_G00232 [chloroplast] + 0.0043989 prot_G00284 [chloroplast] + 0.00411388 prot_G00503 [chloroplast] + 0.00354605 prot_G00579 [chloroplast] + 0.00334461 prot_G00816 [chloroplast] + 0.00747528 prot_G01199 [chloroplast] + 0.0106338 prot_G01365 [chloroplast] + 0.0106965 prot_G01588 [chloroplast] + 0.0266649 prot_G01698 [chloroplast] + 0.0033811 prot_G01722 [chloroplast] + 0.0167511 prot_G01767 [chloroplast] + 0.0144323 prot_P56761 [chloroplast] + 0.00342562 prot_P56779 [chloroplast] + 0.00150243 prot_P56781 [chloroplast] + 0.0025454 prot_P56782 [chloroplast] + 0.00239724 prot_P56790 [chloroplast] + 0.00163125 prot_P60129 [chloroplast] + 0.00139477 prot_P61839 [chloroplast] + 0.00161446 prot_P62095 [chloroplast] + 0.00152104 prot_P62100 [chloroplast] + 0.00138054 prot_P62109 [chloroplast] + 0.00172321 prot_P62113 [chloroplast] -> O2, oxygen [chloroplast] + 4 H+, proton [thylakoidLumen] + 2 Plastoquinol-9 [chloroplast]
   Genes: ATTanz_1_CG10360 and ATTanz_1_CG10540 and ATTanz_1_CG11350 and ATTanz_1_CG11460 and ATTanz_1_1G15490 and ATTanz_1_1G42390 and ATTanz_1_1G59910 and ATTanz_1_1G70640 and ATTanz_1_2G14190 and ATTanz_1_2G29960 and ATTanz_1_3G30260 and ATTanz_1_4G14150 and ATTanz_1_5G66040 and AtCg00070 and AtCg00080 and AtCg00220 and AtCg00270 and AtCg00300 and AtCg00550 and AtCg00560 and AtCg00570 and AtCg00580 and AtCg00690 and AtCg00700
   KEGG R09503; MetaNetX MNXR112923

1668. photosystem II, EC 1.10.3.9
   2 H2O, water [chloroplast] + 4 H+, proton [chloroplast] + 4 Photon [chloroplast] + 2 Plastoquinone-9 [chloroplast] + 0.00847227 prot_G00024 [chloroplast] + 0.00585607 prot_G00137 [chloroplast] + 0.00852701 prot_G00232 [chloroplast] + 0.0043989 prot_G00284 [chloroplast] + 0.00411388 prot_G00503 [chloroplast] + 0.00354605 prot_G00579 [chloroplast] + 0.00334461 prot_G00816 [chloroplast] + 0.00721216 prot_G01079 [chloroplast] + 0.0106338 prot_G01365 [chloroplast] + 0.0266649 prot_G01698 [chloroplast] + 0.0170967 prot_G01731 [chloroplast] + 0.0118793 prot_G01761 [chloroplast] + 0.0033811 prot_G01765 [chloroplast] + 0.0144323 prot_P56761 [chloroplast] + 0.00342562 prot_P56779 [chloroplast] + 0.00150243 prot_P56781 [chloroplast] + 0.0025454 prot_P56782 [chloroplast] + 0.00239724 prot_P56790 [chloroplast] + 0.00163125 prot_P60129 [chloroplast] + 0.00139477 prot_P61839 [chloroplast] + 0.00161446 prot_P62095 [chloroplast] + 0.00152104 prot_P62100 [chloroplast] + 0.00138054 prot_P62109 [chloroplast] + 0.00172321 prot_P62113 [chloroplast] -> O2, oxygen [chloroplast] + 4 H+, proton [thylakoidLumen] + 2 Plastoquinol-9 [chloroplast]
   Genes: ATTanz_1_CG10540 and ATTanz_1_CG11360 and ATTanz_1_CG11450 and ATTanz_1_CG12230 and ATTanz_1_1G15490 and ATTanz_1_1G42390 and ATTanz_1_1G59910 and ATTanz_1_1G70640 and ATTanz_1_2G14190 and ATTanz_1_2G29960 and ATTanz_1_3G30260 and ATTanz_1_4G28350 and ATTanz_1_5G66040 and AtCg00070 and AtCg00080 and AtCg00220 and AtCg00270 and AtCg00300 and AtCg00550 and AtCg00560 and AtCg00570 and AtCg00580 and AtCg00690 and AtCg00700
   KEGG R09503; MetaNetX MNXR112923

1669. photosystem II, EC 1.10.3.9
   2 H2O, water [chloroplast] + 4 H+, proton [chloroplast] + 4 Photon [chloroplast] + 2 Plastoquinone-9 [chloroplast] + 0.00847227 prot_G00024 [chloroplast] + 0.00585607 prot_G00137 [chloroplast] + 0.00852701 prot_G00232 [chloroplast] + 0.0043989 prot_G00284 [chloroplast] + 0.00411388 prot_G00503 [chloroplast] + 0.00354605 prot_G00579 [chloroplast] + 0.00334461 prot_G00816 [chloroplast] + 0.00721216 prot_G01079 [chloroplast] + 0.0106338 prot_G01365 [chloroplast] + 0.0033811 prot_G01568 [chloroplast] + 0.0118793 prot_G01761 [chloroplast] + 0.0167511 prot_G01767 [chloroplast] + 0.014829 prot_G01779 [chloroplast] + 0.0144323 prot_P56761 [chloroplast] + 0.00342562 prot_P56779 [chloroplast] + 0.00150243 prot_P56781 [chloroplast] + 0.0025454 prot_P56782 [chloroplast] + 0.00239724 prot_P56790 [chloroplast] + 0.00163125 prot_P60129 [chloroplast] + 0.00139477 prot_P61839 [chloroplast] + 0.00161446 prot_P62095 [chloroplast] + 0.00152104 prot_P62100 [chloroplast] + 0.00138054 prot_P62109 [chloroplast] + 0.00172321 prot_P62113 [chloroplast] -> O2, oxygen [chloroplast] + 4 H+, proton [thylakoidLumen] + 2 Plastoquinol-9 [chloroplast]
   Genes: ATTanz_1_CG10430 and ATTanz_1_CG10940 and ATTanz_1_CG11350 and ATTanz_1_CG12230 and ATTanz_1_1G15490 and ATTanz_1_1G42390 and ATTanz_1_1G59910 and ATTanz_1_1G70640 and ATTanz_1_2G14190 and ATTanz_1_2G29960 and ATTanz_1_3G30260 and ATTanz_1_4G28350 and ATTanz_1_5G66040 and AtCg00070 and AtCg00080 and AtCg00220 and AtCg00270 and AtCg00300 and AtCg00550 and AtCg00560 and AtCg00570 and AtCg00580 and AtCg00690 and AtCg00700
   KEGG R09503; MetaNetX MNXR112923

1670. photosystem II, EC 1.10.3.9
   2 H2O, water [chloroplast] + 4 H+, proton [chloroplast] + 4 Photon [chloroplast] + 2 Plastoquinone-9 [chloroplast] + 0.00847227 prot_G00024 [chloroplast] + 0.00585607 prot_G00137 [chloroplast] + 0.00852701 prot_G00232 [chloroplast] + 0.0043989 prot_G00284 [chloroplast] + 0.00411388 prot_G00503 [chloroplast] + 0.00354605 prot_G00579 [chloroplast] + 0.00334461 prot_G00816 [chloroplast] + 0.00747528 prot_G01199 [chloroplast] + 0.0106338 prot_G01365 [chloroplast] + 0.0106965 prot_G01588 [chloroplast] + 0.0033811 prot_G01684 [chloroplast] + 0.0167511 prot_G01767 [chloroplast] + 0.014829 prot_G01779 [chloroplast] + 0.0144323 prot_P56761 [chloroplast] + 0.00342562 prot_P56779 [chloroplast] + 0.00150243 prot_P56781 [chloroplast] + 0.0025454 prot_P56782 [chloroplast] + 0.00239724 prot_P56790 [chloroplast] + 0.00163125 prot_P60129 [chloroplast] + 0.00139477 prot_P61839 [chloroplast] + 0.00161446 prot_P62095 [chloroplast] + 0.00152104 prot_P62100 [chloroplast] + 0.00138054 prot_P62109 [chloroplast] + 0.00172321 prot_P62113 [chloroplast] -> O2, oxygen [chloroplast] + 4 H+, proton [thylakoidLumen] + 2 Plastoquinol-9 [chloroplast]
   Genes: ATTanz_1_CG10360 and ATTanz_1_CG10430 and ATTanz_1_CG11350 and ATTanz_1_CG11570 and ATTanz_1_1G15490 and ATTanz_1_1G42390 and ATTanz_1_1G59910 and ATTanz_1_1G70640 and ATTanz_1_2G14190 and ATTanz_1_2G29960 and ATTanz_1_3G30260 and ATTanz_1_4G14150 and ATTanz_1_5G66040 and AtCg00070 and AtCg00080 and AtCg00220 and AtCg00270 and AtCg00300 and AtCg00550 and AtCg00560 and AtCg00570 and AtCg00580 and AtCg00690 and AtCg00700
   KEGG R09503; MetaNetX MNXR112923

1671. photosystem II, EC 1.10.3.9
   2 H2O, water [chloroplast] + 4 H+, proton [chloroplast] + 4 Photon [chloroplast] + 2 Plastoquinone-9 [chloroplast] + 0.00847227 prot_G00024 [chloroplast] + 0.00585607 prot_G00137 [chloroplast] + 0.00852701 prot_G00232 [chloroplast] + 0.0043989 prot_G00284 [chloroplast] + 0.00411388 prot_G00503 [chloroplast] + 0.00354605 prot_G00579 [chloroplast] + 0.00334461 prot_G00816 [chloroplast] + 0.00747528 prot_G01199 [chloroplast] + 0.0106338 prot_G01365 [chloroplast] + 0.0118793 prot_G01589 [chloroplast] + 0.0170967 prot_G01673 [chloroplast] + 0.0033811 prot_G01684 [chloroplast] + 0.0266649 prot_G01696 [chloroplast] + 0.0144323 prot_P56761 [chloroplast] + 0.00342562 prot_P56779 [chloroplast] + 0.00150243 prot_P56781 [chloroplast] + 0.0025454 prot_P56782 [chloroplast] + 0.00239724 prot_P56790 [chloroplast] + 0.00163125 prot_P60129 [chloroplast] + 0.00139477 prot_P61839 [chloroplast] + 0.00161446 prot_P62095 [chloroplast] + 0.00152104 prot_P62100 [chloroplast] + 0.00138054 prot_P62109 [chloroplast] + 0.00172321 prot_P62113 [chloroplast] -> O2, oxygen [chloroplast] + 4 H+, proton [thylakoidLumen] + 2 Plastoquinol-9 [chloroplast]
   Genes: ATTanz_1_CG10300 and ATTanz_1_CG10590 and ATTanz_1_CG11250 and ATTanz_1_CG11570 and ATTanz_1_1G15490 and ATTanz_1_1G42390 and ATTanz_1_1G59910 and ATTanz_1_1G70640 and ATTanz_1_2G14190 and ATTanz_1_2G29960 and ATTanz_1_3G30260 and ATTanz_1_4G14150 and ATTanz_1_5G66040 and AtCg00070 and AtCg00080 and AtCg00220 and AtCg00270 and AtCg00300 and AtCg00550 and AtCg00560 and AtCg00570 and AtCg00580 and AtCg00690 and AtCg00700
   KEGG R09503; MetaNetX MNXR112923

1672. photosystem II, EC 1.10.3.9
   2 H2O, water [chloroplast] + 4 H+, proton [chloroplast] + 4 Photon [chloroplast] + 2 Plastoquinone-9 [chloroplast] + 0.00847227 prot_G00024 [chloroplast] + 0.00585607 prot_G00137 [chloroplast] + 0.00852701 prot_G00232 [chloroplast] + 0.0043989 prot_G00284 [chloroplast] + 0.00411388 prot_G00503 [chloroplast] + 0.00354605 prot_G00579 [chloroplast] + 0.00334461 prot_G00816 [chloroplast] + 0.00747528 prot_G01199 [chloroplast] + 0.0106338 prot_G01365 [chloroplast] + 0.0118793 prot_G01589 [chloroplast] + 0.0266649 prot_G01619 [chloroplast] + 0.0033811 prot_G01722 [chloroplast] + 0.0170967 prot_G01731 [chloroplast] + 0.0144323 prot_P56761 [chloroplast] + 0.00342562 prot_P56779 [chloroplast] + 0.00150243 prot_P56781 [chloroplast] + 0.0025454 prot_P56782 [chloroplast] + 0.00239724 prot_P56790 [chloroplast] + 0.00163125 prot_P60129 [chloroplast] + 0.00139477 prot_P61839 [chloroplast] + 0.00161446 prot_P62095 [chloroplast] + 0.00152104 prot_P62100 [chloroplast] + 0.00138054 prot_P62109 [chloroplast] + 0.00172321 prot_P62113 [chloroplast] -> O2, oxygen [chloroplast] + 4 H+, proton [thylakoidLumen] + 2 Plastoquinol-9 [chloroplast]
   Genes: ATTanz_1_CG10300 and ATTanz_1_CG10500 and ATTanz_1_CG11450 and ATTanz_1_CG11460 and ATTanz_1_1G15490 and ATTanz_1_1G42390 and ATTanz_1_1G59910 and ATTanz_1_1G70640 and ATTanz_1_2G14190 and ATTanz_1_2G29960 and ATTanz_1_3G30260 and ATTanz_1_4G14150 and ATTanz_1_5G66040 and AtCg00070 and AtCg00080 and AtCg00220 and AtCg00270 and AtCg00300 and AtCg00550 and AtCg00560 and AtCg00570 and AtCg00580 and AtCg00690 and AtCg00700
   KEGG R09503; MetaNetX MNXR112923

1673. photosystem II, EC 1.10.3.9
   2 H2O, water [chloroplast] + 4 H+, proton [chloroplast] + 4 Photon [chloroplast] + 2 Plastoquinone-9 [chloroplast] + 0.00847227 prot_G00024 [chloroplast] + 0.00585607 prot_G00137 [chloroplast] + 0.00852701 prot_G00232 [chloroplast] + 0.0043989 prot_G00284 [chloroplast] + 0.00411388 prot_G00503 [chloroplast] + 0.00354605 prot_G00579 [chloroplast] + 0.00334461 prot_G00816 [chloroplast] + 0.00747528 prot_G01199 [chloroplast] + 0.0106338 prot_G01365 [chloroplast] + 0.0266649 prot_G01619 [chloroplast] + 0.0033811 prot_G01684 [chloroplast] + 0.0118793 prot_G01706 [chloroplast] + 0.0170967 prot_G01731 [chloroplast] + 0.0144323 prot_P56761 [chloroplast] + 0.00342562 prot_P56779 [chloroplast] + 0.00150243 prot_P56781 [chloroplast] + 0.0025454 prot_P56782 [chloroplast] + 0.00239724 prot_P56790 [chloroplast] + 0.00163125 prot_P60129 [chloroplast] + 0.00139477 prot_P61839 [chloroplast] + 0.00161446 prot_P62095 [chloroplast] + 0.00152104 prot_P62100 [chloroplast] + 0.00138054 prot_P62109 [chloroplast] + 0.00172321 prot_P62113 [chloroplast] -> O2, oxygen [chloroplast] + 4 H+, proton [thylakoidLumen] + 2 Plastoquinol-9 [chloroplast]
   Genes: ATTanz_1_CG10190 and ATTanz_1_CG10500 and ATTanz_1_CG11450 and ATTanz_1_CG11570 and ATTanz_1_1G15490 and ATTanz_1_1G42390 and ATTanz_1_1G59910 and ATTanz_1_1G70640 and ATTanz_1_2G14190 and ATTanz_1_2G29960 and ATTanz_1_3G30260 and ATTanz_1_4G14150 and ATTanz_1_5G66040 and AtCg00070 and AtCg00080 and AtCg00220 and AtCg00270 and AtCg00300 and AtCg00550 and AtCg00560 and AtCg00570 and AtCg00580 and AtCg00690 and AtCg00700
   KEGG R09503; MetaNetX MNXR112923

Subsystem: Lightreactions